Reactions with no subsystem in Sphingobium sp. C100 (part 1 of 2)
Subsystem of 1207055.0 (lanl/friendlyNets), a genome-scale metabolic model of Sphingobium sp. C100. It holds 259 reactions and 257 genes.

- fa6 + ATP + CoA -> AMP + fa6coa + PPi in the cytosol. FACOAL160(ISO) (EC 6.2.1.3), encoded by ETI64253.1 or ETI61218.1 or ETI61164.1 or ETI63691.1 or ETI65316.1 or ETI63003.1 or ETI64155.1 or ETI63090.1.
- Myristoyl-ACP + CoA <-> Myristoyl-CoA + ACP in the cytosol. [Acyl-carrier-protein] acetyltransferase, encoded by ETI60178.1.
- Octodecanoyl-ACP + CoA + H+ <-> strcoa + ACP in the cytosol. stearyl-ACP:[acyl-carrier-protein] transferase (EC 2.3.1.3), encoded by ETI60178.1.
- hexadecenoate + ATP + ACP -> Hexadecenoyl-ACP + PPi + AMP + 2 H+ in the cytosol. acyl-[acyl-carrier-protein] synthetase  (n-C16:1) (EC 6.2.1.20), encoded by ETI64157.1 or ETI64183.1 or ETI65603.1.
- ddca + ATP + ACP -> PPi + AMP + H+ + Dodecanoyl-ACP in the cytosol. laurate-[acyl-carrier-protein] ligase (EC 6.2.1.20), encoded by ETI64157.1 or ETI64183.1 or ETI65603.1.
- Glycerol-3-phosphate + Dodecanoyl-ACP -> 1-dodecanoyl-sn-glycerol 3-phosphate + ACP in the cytosol. glycerol-3-phosphate acyltransferase (C12:0) (EC 2.3.1.15), encoded by ETI64157.1 or ETI64183.1 or ETI65603.1.
- tetradecenoate + ATP + ACP -> PPi + AMP + 2 H+ + Tetradecenoyl-ACP in the cytosol. acyl-[acyl-carrier-protein] synthetase  (n-C14:1) (EC 6.2.1.20), encoded by ETI64157.1 or ETI64183.1 or ETI65603.1.
- Tetradecenoyl-ACP + 2 H+ + Glycerol-3-phosphate -> 1-tetradec-7-enoyl-sn-glycerol 3-phosphate + ACP in the cytosol. glycerol-3-phosphate acyltransferase (C14:1) (EC 2.3.1.15), encoded by ETI64157.1 or ETI64183.1 or ETI65603.1.
- 0.0311453 Phosphatidylglycerol dioctadecanoyl + 0.0250106 core oligosaccharide lipid A + 0.00280616 Ca2+ + 0.0311453 Stearoylcardiolipin (B. subtilis) + 0.00280616 Calomide + 0.00280616 Tetrahydrofolate + 0.00280616 Ubiquinone-8 + 0.00280616 Heme + 0.00280616 Fe2+ + 0.0250106 Peptidoglycan polymer (n subunits) + 0.00280616 Menaquinone 8 + 0.00280616 Riboflavin + 0.00280616 NAD + 0.00280616 Siroheme + 40.1102 ATP + 0.219088 L-Glutamate + 0.0908319 UTP + 0.00280616 FMN + 0.00280616 Spermidine + 0.00280616 CoA + 0.0311453 phosphatidylethanolamine dioctadecanoyl + 0.00280616 Sulfate + 0.427934 L-Alanine + DNA replication + 0.00280616 Mn2+ + 0.00280616 Zn2+ + 0.211073 L-Threonine + 0.00280616 10-Formyltetrahydrofolate + 0.00280616 Pyridoxal phosphate + 0.00280616 BIOT + 0.00280616 ACP + 0.246697 L-Arginine + 0.00280616 S-Adenosyl-L-methionine + 0.0157642 TTP + Protein biosynthesis + 0.135407 GTP + 0.375389 L-Leucine + 0.00280616 GSH + 0.00280616 Co2+ + 0.00280616 Cu2+ + 0.200831 L-Aspartate + 0.184355 L-Proline + 0.0841036 CTP + 0.00280616 2-Demethylmenaquinone 8 + 0.241799 L-Isoleucine + 0.219088 L-Glutamine + 0.00280616 NADP + 0.00280616 5-Methyltetrahydrofolate + 0.50987 Glycine + 0.154519 L-Phenylalanine + RNA transcription + 0.00280616 Putrescine + 0.0162769 dCTP + 0.200831 L-Asparagine + 0.127801 L-Methionine + 0.00280616 UDP-N-acetylglucosamine + 0.0157642 dATP + 0.00280616 Cl- + 0.352233 L-Valine + 0.0250106 Bactoprenyl diphosphate + 0.120677 L-Tyrosine + 0.0472019 L-Tryptophan + 0.0162769 dGTP + 0.00280616 fe3 + 0.0761465 L-Cysteine + 0.00280616 TPP + 0.0792636 L-Histidine + 35.5403 H2O + 0.00280616 FAD + 0.179456 L-Serine + 0.00280616 K+ + 0.285438 L-Lysine + 0.00280616 Mg -> Biomass + 0.00280616 apo-ACP + 40 ADP + 40 H+ + 0.4846 PPi + 39.9972 Phosphate + 0.00280616 Dimethylbenzimidazole + 0.0250106 Peptidoglycan polymer (n-1 subunits) + 0.00280616 Cobinamide in the cytosol. biomass, no gene assigned.
- Peptidoglycan polymer (n-1 subunits) + Undecaprenyl-diphospho-N-acetylmuramoyl--N-acetylglucosamine-L-ala-D-glu-meso-2-6-diaminopimeloyl-D-ala-D-ala <-> Bactoprenyl diphosphate + Peptidoglycan polymer (n subunits) in the cytosol. Peptidoglycan subunit synthesis, encoded by ETI63911.1 or ETI60289.1 or ETI64486.1.
- -> DNA replication in the cytosol. DNA replication, encoded by ETI64406.1 or ETI63375.1 or (ETI65453.1 and (ETI59951.1 or ETI62819.1) and (ETI62980.1 or ETI63492.1 or ETI65233.1 or ETI62923.1) and ETI65536.1 and ETI60942.1 and ETI63141.1 and ETI65423.1 and ETI60291.1 and ETI59568.1 and ETI60943.1 and ETI58590.1 and (ETI64938.1 or ETI65334.1) and ETI58949.1 and ETI63663.1) or ETI62801.1.
- gly-asp-L + H2O <-> L-Aspartate + Glycine in the cytosol. aminopeptidase (EC 3.4.13.18), encoded by ETI60017.1 or ETI63154.1 or ETI64370.1 or ETI62800.1.
- Gly-Phe + H2O <-> L-Phenylalanine + Glycine in the cytosol. Gly-Phe aminopeptidase (EC 3.4.11.2), encoded by ETI60017.1 or ETI63154.1 or ETI64370.1 or ETI62800.1.
- H2O + L-alanylglycine <-> L-Alanine + Glycine in the cytosol. aminopeptidase (EC 3.4.13.18), encoded by ETI60017.1 or ETI63154.1 or ETI64370.1 or ETI62800.1.
- Gly-Tyr + H2O <-> L-Tyrosine + Glycine in the cytosol. Gly-Try aminopeptidase (EC 3.4.11.2), encoded by ETI60017.1 or ETI63154.1 or ETI64370.1 or ETI62800.1.
- Gly-Gln + H2O <-> Glycine + L-Glutamine in the cytosol. aminopeptidase (EC 3.4.13.18), encoded by ETI60017.1 or ETI63154.1 or ETI64370.1 or ETI62800.1.
- Gly-Cys + H2O <-> Glycine + L-Cysteine in the cytosol. Gly-Cys aminopeptidase (EC 3.4.11.2), encoded by ETI60017.1 or ETI63154.1 or ETI64370.1 or ETI62800.1.
- gly-glu-L + H2O <-> L-Glutamate + Glycine in the cytosol. methionyl aminopeptidase, encoded by ETI60017.1 or ETI63154.1 or ETI64370.1 or ETI62800.1.
- 10-Formyltetrahydrofolate + ATP + L-Glutamate -> 10-Formyl-THF-L-glutamate + ADP + Phosphate + H+ in the cytosol. 10-Formyltetrahydrofolate:L-glutamate ligase (ADP-forming) (EC 6.3.2.12, 6.3.2.17), encoded by ETI59576.1 and ETI59576.1.
- H2O + ala-L-glu-L <-> L-Glutamate + L-Alanine in the cytosol. methionyl aminopeptidase, encoded by ETI60017.1 or ETI63154.1 or ETI64370.1 or ETI62800.1.
- L-Glutamate + H+ + L-3-Cyanoalanine -> gamma-Glutamyl-3-aminopropiononitrile + H2O + CO2 in the cytosol. gamma-glutamyltranspeptidase family protein (EC 2.3.2.2), encoded by ETI58623.1 or ETI65355.1 or ETI63845.1.
- H2O + ala-L-Thr-L <-> L-Threonine + L-Alanine in the cytosol. methionyl aminopeptidase, encoded by ETI60017.1 or ETI63154.1 or ETI64370.1 or ETI62800.1.
- Ala-Gln + H2O <-> L-Alanine + L-Glutamine in the cytosol. aminopeptidase (EC 3.4.13.18), encoded by ETI60017.1 or ETI63154.1 or ETI64370.1 or ETI62800.1.
- H2O + ala-L-asp-L <-> L-Alanine + L-Aspartate in the cytosol. aminopeptidase (EC 3.4.13.18), encoded by ETI60017.1 or ETI63154.1 or ETI64370.1 or ETI62800.1.
- Ala-His + H2O <-> L-Alanine + L-Histidine in the cytosol. aminopeptidase (EC 3.4.13.18), encoded by ETI60017.1 or ETI63154.1 or ETI64370.1 or ETI62800.1.
- met-L-ala-L + H2O + H+ <-> L-Alanine + L-Methionine in the cytosol. methionyl aminopeptidase, encoded by ETI60017.1 or ETI63154.1 or ETI64370.1 or ETI62800.1.
- ATP + L-Alanine + UDP-MurNAc -> H2O + ADP + Phosphate + UDP-N-acetylmuramoyl-L-alanine in the cytosol. UDP-N-acetylmuramate-alanine ligase, no gene assigned.
- H2O + L-Methionine + trdox <-> L-Methionine (R)-S-oxide + trdrd in the cytosol. L-methionine:thioredoxin-disulfide S-oxidoreductase [L-methionine (R)-S-oxide-forming] (EC 1.8.4.14), encoded by ETI59630.1.
- H2S2O3 + trdrd + O-Acetyl-L-serine -> Sulfite + trdox + Acetate + H+ + L-Cysteine in the cytosol. O3-acetyl-L-serine:thiosulfate 2-amino-2-carboxyethyltransferase (reducing, L-cysteine-forming) (EC 2.5.1.47, 2.5.1.49), encoded by ETI62168.1.
- Succinate + H+ + Cystathionine <-> L-Cysteine + O-Succinyl-L-homoserine in the cytosol. O-Succinyl-L-homoserine succinate-lyase (adding cysteine) (EC 2.5.1.48), encoded by ETI65467.1.
- Peptide-L-methionine + H2O + trdox <-> Peptide-L-methionine (R)-S-oxide + trdrd in the cytosol. peptide-methionine:thioredoxin-disulfide S-oxidoreductase (EC 1.8.4.12), encoded by ETI60290.1 or ETI63287.1.
- APS + trdrd -> AMP + H+ + Sulfite + trdox in the cytosol. AMP,sulfite:thioredoxin-disulfide oxidoreductase(adenosine-5'-phosphosulfate-forming) (EC 1.8.4.10), encoded by ETI63776.1.
- H2O2 + trdrd -> 2 H2O + trdox in the cytosol. hydrogen peroxide reductase (thioredoxin) (EC 1.11.1.-), encoded by ETI64068.1.
- H2O + Gly-Met <-> Glycine + L-Methionine in the cytosol. aminopeptidase (EC 3.4.13.18), encoded by ETI60017.1 or ETI63154.1 or ETI64370.1 or ETI62800.1.
- Gly-Leu + H2O <-> Glycine + L-Leucine in the cytosol. Gly-Leu aminopeptidase (EC 3.4.11.2), encoded by ETI60017.1 or ETI63154.1 or ETI64370.1 or ETI62800.1.
- H2O + gly-asn-L <-> Glycine + L-Asparagine in the cytosol. methionyl aminopeptidase, encoded by ETI60017.1 or ETI63154.1 or ETI64370.1 or ETI62800.1.
- O2 + L-Phenylalanine + Tetrahydrobiopterin -> 4a-Hydroxytetrahydrobiopterin + L-Tyrosine in the cytosol. L-phenylalanine,tetrahydrobiopterin:oxygen oxidoreductase(4-hydroxylating) (EC 1.14.16.1), encoded by ETI63594.1.
- 4a-Hydroxytetrahydrobiopterin <-> H2O + Dihydrobiopterin in the cytosol. 4a-hydroxytetrahydrobiopterin hydro-lyase (EC 4.2.1.96), encoded by ETI65380.1.
- GTP + Sulfate + H2O + ATP -> GDP + APS + Phosphate + PPi + H+ in the cytosol. Sulfate adenyltransferase, encoded by ETI63235.1 and ETI63236.1.
- Succinylbenzoyl-CoA -> 1-4-Dihydroxy-2-naphthoate + CoA in the cytosol. O-Succinylbenzoyl-CoA 1,4-dihydroxy-2-naphthoate-lyase (EC 4.1.3.36), encoded by ETI61150.1.
- FADH2 + Ubiquinone-8 -> FAD + H+ + Ubiquinol-8 in the cytosol. succinate dehyrdogenase, encoded by ETI63950.1 or ETI63949.1.
- 1-tetradecanoyl-sn-glycerol 3-phosphate + H+ + Myristoyl-ACP -> 1,2-ditetradecanoyl-sn-glycerol 3-phosphate + ACP in the cytosol. 1-tetradecanoyl-sn-glycerol 3-phosphate O-acyltransferase (n-C14:0) (EC 2.3.1.51), encoded by ETI60874.1 or ETI63550.1.
- CTP + 1,2-ditetradecanoyl-sn-glycerol 3-phosphate -> PPi + H+ + CDP-1,2-ditetradecanoylglycerol in the cytosol. CDP-diacylglycerol synthetase (n-C14:0) (EC 2.7.7.41), encoded by ETI59025.1 or ETI60358.1.
- CDP-1,2-ditetradecanoylglycerol + L-Serine -> phosphatidylserine ditetradecanoyl + CMP + 2 H+ in the cytosol. Phosphatidylserine syntase (n-C14:0) (EC 2.7.8.8), encoded by ETI60350.1.
- 2 H+ + phosphatidylserine ditetradecanoyl -> phosphatidylethanolamine ditetradecanoyl + CO2 in the cytosol. Phosphatidylserine decarboxylase (n-C14:0) (EC 4.1.1.65), encoded by ETI60349.1.
- Glycerol-3-phosphate + CDP-1,2-ditetradecanoylglycerol <-> Phosphatidylglycerophosphate ditetradecanoyl + CMP in the cytosol. Phosphatidylglycerol synthase (n-C14:0) (EC 2.7.8.5), encoded by ETI63908.1.
- 1,2-diisohexadecanoyl-sn-glycerol 3-phosphate + CTP -> PPi + H+ + CDP-1,2-diisohexadecanoylglycerol in the cytosol. isohexadecanoyl-phosphatidate cytidylyltransferase (EC 2.7.7.41), encoded by ETI59025.1 or ETI60358.1.
- CDP-1,2-diisohexadecanoylglycerol + L-Serine -> Diisohexadecanoylphosphatidylserine + CMP + 2 H+ in the cytosol. isohexadecanoyl-CDPdiacylglycerol-serine O-phosphatidyltransferase (EC 2.7.8.8), encoded by ETI60350.1.
- 2 H+ + Diisohexadecanoylphosphatidylserine -> Diisohexadecanoylphosphatidylethanolamine + CO2 in the cytosol. isohexadecanoyl-phosphatidylserine decarboxylase (EC 4.1.1.65), encoded by ETI60349.1.
- Glycerol-3-phosphate + CDP-1,2-diisohexadecanoylglycerol <-> Diisohexadecanoylphosphatidylglycerophosphate + CMP in the cytosol. isohexadecanoyl-CDPdiacylglycerol:sn-glycerol-3-phosphate 3-phosphatidyltransferase (EC 2.7.8.5), encoded by ETI63908.1.
- LACT + H2O <-> Galactose + D-Glucose in the cytosol. Lactose galactohydrolase (EC 3.2.1.108, 3.2.1.23), encoded by ETI60137.1 or ETI60065.1 or ETI60067.1 or ETI63826.1 or ETI60133.1 or ETI64319.1 or ETI60134.1.
- Maltopentaose + H2O <-> Maltotetraose + D-Glucose in the cytosol. Maltodextrin glucosidase (maltopentaose), encoded by ETI63181.1 or ETI63183.1 or ETI63182.1.
- Maltohexaose + H2O <-> D-Glucose + Maltopentaose in the cytosol. Maltodextrin glucosidase (maltohexaose), encoded by ETI63181.1 or ETI63183.1 or ETI63182.1.
- Phosphate + Maltopentaose <-> Glucose-1-phosphate + Maltotetraose in the cytosol. Maltodextrin phosphorylase (maltopentaose), encoded by ETI63248.1.
- Phosphate + Glycogen <-> Glucose-1-phosphate + glycogen(n-1) in the cytosol. 1,4-alpha-glucan-branching enzyme, encoded by ETI63248.1.
- Phosphate + Maltohexaose <-> Glucose-1-phosphate + Maltopentaose in the cytosol. Maltodextrin phosphorylase (maltohexaose), encoded by ETI63248.1.
- glycogen(n-1) + ADPglucose <-> Glycogen + ADP in the cytosol. glycogen synthase (ADPGlc) (EC 2.4.1.21), encoded by ETI63245.1.
- 1,2-ditetradec-7-enoyl-sn-glycerol 3-phosphate + CTP -> CDP-1,2-ditetradec-7-enoylglycerol + PPi + H+ in the cytosol. CDP-diacylglycerol synthetase (n-C14:1) (EC 2.7.7.41), encoded by ETI59025.1 or ETI60358.1.
- Glycerol-3-phosphate + CDP-1,2-ditetradec-7-enoylglycerol <-> Phosphatidylglycerophosphate ditetradec-7-enoyl + CMP in the cytosol. Phosphatidylglycerol synthase (n-C14:1) (EC 2.7.8.5), encoded by ETI63908.1.
- L-Serine + CDP-1,2-ditetradec-7-enoylglycerol -> CMP + 2 H+ + phosphatidylserine ditetradec-7-enoyl in the cytosol. Phosphatidylserine syntase (n-C14:1) (EC 2.7.8.8), encoded by ETI60350.1.
- phosphatidylserine ditetradec-7-enoyl + 2 H+ -> phosphatidylethanolamine ditetradec-7-enoyl + CO2 in the cytosol. Phosphatidylserine decarboxylase (n-C14:1) (EC 4.1.1.65), encoded by ETI60349.1.
- 6-methyl-trans-oct-2-enoyl-ACP + NADH + H+ -> 6-methyl-octanoyl-ACP + NAD in the cytosol. 6-methyl-trans-oct-2-enoyl-ACP:NAD+ oxidoreductase (A-specific) (EC 1.3.1.0), encoded by ETI63618.1 or ETI64551.1 or ETI60499.1.
- Tiglyl-CoA + FADH2 -> 2-Methylbutyryl-CoA + FAD + H+ in the cytosol. Branched-chain acyl-CoA dehydrogenase (EC 1.3.99.12), encoded by ETI60199.1.
- Glycerophosphoglycerol + H2O -> Glycerol + H+ + Glycerol-3-phosphate in the cytosol. Glycerophosphodiester phosphodiesterase (Glycerophosphoglycerol) (EC 3.1.4.46), encoded by ETI65557.1.
- Glycerol-3-phosphate + CDP-1,2-diisopentadecanoylglycerol <-> Diisopentadecanoylphosphatidylglycerophosphate + CMP in the cytosol. isopentadecanoyl-CDPdiacylglycerol:sn-glycerol-3-phosphate 3-phosphatidyltransferase (EC 2.7.8.5), encoded by ETI63908.1.
- Glycerol-3-phosphate + CDP-1,2-dianteisopentadecanoylglycerol <-> Dianteisopentadecanoylphosphatidylglycerophosphate + CMP in the cytosol. anteisopentadecanoyl-CDPdiacylglycerol:sn-glycerol-3-phosphate 3-phosphatidyltransferase (EC 2.7.8.5), encoded by ETI63908.1.
- CDP-1,2-dihexadecanoylglycerol + Glycerol-3-phosphate <-> Phosphatidylglycerophosphate dihexadecanoyl + CMP in the cytosol. Phosphatidylglycerol synthase (n-C16:0) (EC 2.7.8.5), encoded by ETI63908.1.
- CDP-1,2-dioctadec-11-enoylglycerol + Glycerol-3-phosphate <-> Phosphatidylglycerophosphate dioctadec-11-enoyl + CMP in the cytosol. Phosphatidylglycerol synthase (n-C18:1) (EC 2.7.8.5), encoded by ETI63908.1.
- Glycerol-3-phosphate + Menaquinone 8 -> Glycerone-phosphate + Menaquinol 8 in the cytosol. glycerol-3-phosphate dehydrogenase (menaquinone-8) (EC 1.1.99.5), encoded by ETI65182.1.
- H2O + Glycerone-phosphate -> Glycerone + Phosphate in the cytosol. Glycerone phosphate phosphohydrolase (alkaline optimum) (EC 3.1.3.1, 3.1.3.2), encoded by ETI65811.1 or ETI64829.1.
- Fumarate + Menaquinol 8 <-> Succinate + Menaquinone 8 in the cytosol. fumarate reductase (EC 1.3.99.1), encoded by ETI65760.1 and ETI63950.1 and ETI63949.1.
- Fumarate + 2-Demethylmenaquinol 8 <-> Succinate + 2-Demethylmenaquinone 8 in the cytosol. fumarate reductase (EC 1.3.99.1), encoded by ETI65760.1 and ETI63950.1 and ETI63949.1.
- 2-Demethylmenaquinone 8 + NADH + H+ -> 2-Demethylmenaquinol 8 + NAD in the cytosol. quinone reductase (EC 1.6.5.2, 1.6.5.3), encoded by ETI63334.1.
- S-Adenosyl-L-methionine + 2-Demethylmenaquinone 8 -> S-Adenosyl-homocysteine + H+ + Menaquinone 8 in the cytosol. S-adenosylmethione:2-demethylmenaquinone methyltransferase, no gene assigned.
- Menaquinone 8 + NADH + H+ -> Menaquinol 8 + NAD in the cytosol. NADH dehydrogenase (menaquinone-8 & 0 protons) (EC 1.6.5.3), encoded by ETI63334.1.
- S-Dihydroorotate + Menaquinone 8 -> Orotate + Menaquinol 8 in the cytosol. dihydroorotic acid (menaquinone-8) (EC 1.3.3.1), encoded by ETI65356.1.
- Glycerol-3-phosphate + CDP-1,2-dioctadecanoylglycerol <-> Phosphatidylglycerophosphate dioctadecanoyl + CMP in the cytosol. Phosphatidylglycerol synthase (n-C18:0) (EC 2.7.8.5), encoded by ETI63908.1.
- H2O + Phosphatidylglycerophosphate dioctadecanoyl -> Phosphate + H+ + Phosphatidylglycerol dioctadecanoyl in the cytosol. phosphatidylglycerol phosphate phosphatase (n-C18:0) (EC 3.1.3.27), no gene assigned.
- 2 Phosphatidylglycerol dioctadecanoyl -> Glycerol + Stearoylcardiolipin (B. subtilis) in the cytosol. stearoyl-cardiolipin synthase, no gene assigned.
- Glycerophosphoserine + H2O <-> L-Serine + H+ + Glycerol-3-phosphate in the cytosol. Glycerophosphodiester phosphodiesterase (Glycerophosphoserine) (EC 3.1.4.46), encoded by ETI65557.1.
- CDP-1,2-diisotetradecanoylglycerol + L-Serine -> Diisotetradecanoylphosphatidylserine + CMP + 2 H+ in the cytosol. isotetradecanoyl-CDPdiacylglycerol-serine O-phosphatidyltransferase (EC 2.7.8.8), encoded by ETI60350.1.
- 2 H+ + Diisotetradecanoylphosphatidylserine -> Diisotetradecanoylphosphatidylethanolamine + CO2 in the cytosol. isotetradecanoyl-phosphatidylserine decarboxylase (EC 4.1.1.65), encoded by ETI60349.1.
- Homocysteine + L-Serine <-> Cystathionine + H2O in the cytosol. L-Serine hydro-lyase (adding homocysteine) (EC 4.2.1.22), encoded by ETI65545.1.
- H2O + Cystathionine -> NH3 + Pyruvate + Homocysteine in the cytosol. Cystathionine L-homocysteine-lyase (deaminating) (EC 4.4.1.8), encoded by ETI62961.1.
- UTP + Pyruvate -> UDP + Phosphoenolpyruvate + H+ in the cytosol. UTP:pyruvate 2-O-phosphotransferase (EC 2.7.1.40), encoded by ETI63942.1.
- Pyruvate + CTP -> Phosphoenolpyruvate + H+ + CDP in the cytosol. CTP:pyruvate 2-O-phosphotransferase (EC 2.7.1.40), encoded by ETI63942.1.
- Pyruvate + 2-Hydroxyethyl-ThPP -> TPP + ALCTT in the cytosol. 2-Acetolactate pyruvate-lyase (carboxylating) (EC 2.2.1.6), no gene assigned.
- 2-Oxobutyrate + 2-Hydroxyethyl-ThPP <-> TPP + 2-Aceto-2-hydroxybutanoate in the cytosol. (S)-2-Aceto-2-hydroxybutanoate pyruvate-lyase (carboxylating) (EC 2.2.1.6), encoded by ETI63268.1 and ETI63266.1.
- CDP-1,2-dihexadec-9-enoylglycerol + L-Serine -> phosphatidylserine dihexadec-9-enoyl + CMP + 2 H+ in the cytosol. Phosphatidylserine syntase (n-C16:1) (EC 2.7.8.8), encoded by ETI60350.1.
- 2 H+ + phosphatidylserine dihexadec-9-enoyl -> phosphatidylethanolamine dihexadec-9enoyl + CO2 in the cytosol. Phosphatidylserine decarboxylase (n-C16:1) (EC 4.1.1.65), encoded by ETI60349.1.
- CDP-1,2-dianteisopentadecanoylglycerol + L-Serine -> Dianteisopentadecanoylphosphatidylserine + CMP + 2 H+ in the cytosol. anteisopentadecanoyl-CDPdiacylglycerol-serine O-phosphatidyltransferase (EC 2.7.8.8), encoded by ETI60350.1.
- 2 H+ + Dianteisopentadecanoylphosphatidylserine -> Dianteisopentadecanoylphosphatidylethanolamine + CO2 in the cytosol. anteisopentadecanoyl-phosphatidylserine decarboxylase (EC 4.1.1.65), encoded by ETI60349.1.
- CDP-1,2-dianteisoheptadecanoylglycerol + L-Serine -> Dianteisoheptadecanoylphosphatidylserine + CMP + 2 H+ in the cytosol. anteisoheptadecanoyl-CDPdiacylglycerol-serine O-phosphatidyltransferase (EC 2.7.8.8), encoded by ETI60350.1.
- 2 H+ + Dianteisoheptadecanoylphosphatidylserine -> Dianteisoheptadecanoylphosphatidylethanolamine + CO2 in the cytosol. anteisoheptadecanoyl-phosphatidylserine decarboxylase (EC 4.1.1.65), encoded by ETI60349.1.
- L-Serine + CDP-1,2-dioctadecanoylglycerol -> CMP + 2 H+ + phosphatidylserine dioctadecanoyl in the cytosol. Phosphatidylserine syntase (n-C18:0) (EC 2.7.8.8), encoded by ETI60350.1.
- phosphatidylserine dioctadecanoyl + 2 H+ -> phosphatidylethanolamine dioctadecanoyl + CO2 in the cytosol. Phosphatidylserine decarboxylase (n-C18:0) (EC 4.1.1.65), encoded by ETI60349.1.
- L-Serine + CDP-1,2-didodecanoylglycerol -> CMP + 2 H+ + phosphatidylserine didodecanoyl in the cytosol. Phosphatidylserine syntase (n-C12:0) (EC 2.7.8.8), encoded by ETI60350.1.
- phosphatidylserine didodecanoyl + 2 H+ -> phosphatidylethanolamine didodecanoyl + CO2 in the cytosol. Phosphatidylserine decarboxylase (n-C12:0) (EC 4.1.1.65), encoded by ETI60349.1.
- L-Serine + CDP-1,2-diisopentadecanoylglycerol -> CMP + 2 H+ + Diisopentadecanoylphosphatidylserine in the cytosol. isopentadecanoyl-CDPdiacylglycerol-serine O-phosphatidyltransferase (EC 2.7.8.8), encoded by ETI60350.1.
- Diisopentadecanoylphosphatidylserine + 2 H+ -> Diisopentadecanoylphosphatidylethanolamine + CO2 in the cytosol. isopentadecanoyl-phosphatidylserine decarboxylase (EC 4.1.1.65), encoded by ETI60349.1.
- CDP-1,2-diisoheptadecanoylglycerol + L-Serine -> Diisoheptadecanoylphosphatidylserine + CMP + 2 H+ in the cytosol. isoheptadecanoyl-CDPdiacylglycerol-serine O-phosphatidyltransferase (EC 2.7.8.8), encoded by ETI60350.1.
- 2 H+ + Diisoheptadecanoylphosphatidylserine -> Diisoheptadecanoylphosphatidylethanolamine + CO2 in the cytosol. isoheptadecanoyl-phosphatidylserine decarboxylase (EC 4.1.1.65), encoded by ETI60349.1.
- L-Serine + CDP-1,2-dioctadec-11-enoylglycerol -> phosphatidylserine dioctadec-11-enoyl + CMP + 2 H+ in the cytosol. Phosphatidylserine syntase (n-C18:1) (EC 2.7.8.8), encoded by ETI60350.1.
- 2 H+ + phosphatidylserine dioctadec-11-enoyl -> phosphatidylethanolamine dioctadec-11-enoyl + CO2 in the cytosol. Phosphatidylserine decarboxylase (n-C18:1) (EC 4.1.1.65), encoded by ETI60349.1.
- L-Serine + CDP-1,2-dihexadecanoylglycerol -> CMP + 2 H+ + phosphatidylserine dihexadecanoyl in the cytosol. Phosphatidylserine syntase (n-C16:0) (EC 2.7.8.8), encoded by ETI60350.1.
- phosphatidylserine dihexadecanoyl + 2 H+ -> phosphatidylethanolamine dihexadecanoyl + CO2 in the cytosol. Phosphatidylserine decarboxylase (n-C16:0) (EC 4.1.1.65), encoded by ETI60349.1.
- Glycerol-3-phosphate + CDP-1,2-dianteisoheptadecanoylglycerol <-> Dianteisoheptadecanoylphosphatidylglycerophosphate + CMP in the cytosol. anteisoheptadecanoyl-CDPdiacylglycerol:sn-glycerol-3-phosphate 3-phosphatidyltransferase (EC 2.7.8.5), encoded by ETI63908.1.
- Glycerol-3-phosphate + CDP-1,2-diisoheptadecanoylglycerol <-> Diisoheptadecanoylphosphatidylglycerophosphate + CMP in the cytosol. isoheptadecanoyl-CDPdiacylglycerol:sn-glycerol-3-phosphate 3-phosphatidyltransferase (EC 2.7.8.5), encoded by ETI63908.1.
- Palmitoyl-ACP + 2 H+ + Glycerol-3-phosphate -> 1-hexadecanoyl-sn-glycerol 3-phosphate + ACP in the cytosol. glycerol-3-phosphate acyltransferase (C16:0) (EC 2.3.1.15), encoded by ETI64157.1 or ETI64183.1 or ETI65603.1.
- Glycerol-3-phosphate + CDP-1,2-diisotetradecanoylglycerol <-> Diisotetradecanoylphosphatidylglycerophosphate + CMP in the cytosol. isotetradecanoyl-CDPdiacylglycerol:sn-glycerol-3-phosphate 3-phosphatidyltransferase (EC 2.7.8.5), encoded by ETI63908.1.
- Glycerol-3-phosphate + CDP-1,2-didodecanoylglycerol <-> Phosphatidylglycerophosphate didodecanoyl + CMP in the cytosol. Phosphatidylglycerol synthase (n-C12:0) (EC 2.7.8.5), encoded by ETI63908.1.
- Glycerol-3-phosphate + CDP-1,2-dihexadec-9-enoylglycerol <-> Phosphatidylglycerophosphate dihexadec-9-enoyl + CMP in the cytosol. Phosphatidylglycerol synthase (n-C16:1) (EC 2.7.8.5), encoded by ETI63908.1.
- 12-methyl-trans-tetra-dec-2-enoyl-ACP + NADH + H+ -> 12-methyl-tetra-decanoyl-ACP + NAD in the cytosol. 12-methyl-trans-tetra-dec-2-enoyl-ACP:NAD+ oxidoreductase (A-specific) (EC 1.3.1.0), encoded by ETI63618.1 or ETI64551.1 or ETI60499.1.
- 13-methyl-3-oxo-tetra-decanoyl-ACP + NADPH + H+ <-> 13-methyl-3-hydroxy-tetra-decanoyl-ACP + NADP in the cytosol. 13-methyl-3-oxo-tetra-decanoyl-ACP:NADP+ oxidoreductase (EC 1.1.1.0), encoded by ETI63688.1 or ETI61161.1.
- Arsenate + 2 GSH + H+ <-> Oxidized glutathione + Arsenite + H2O in the cytosol. arsenate reductase, encoded by ETI63497.1.
- Selenomethionine + H2O + ATP -> Se-Adenosylselenomethionine + Phosphate + PPi + H+ in the cytosol. ATP:L-selenomethione S-adenosyltransferase (EC 2.5.1.6), encoded by ETI63801.1.
- 8-methyl-3-oxo-nonanoyl-ACP + NADPH + H+ <-> 8-methyl-3-hydroxy-nonanoyl-ACP + NADP in the cytosol. 8-methyl-3-oxo-nonanoyl-ACP:NADP+ oxidoreductase (EC 1.1.1.0), encoded by ETI63688.1 or ETI61161.1.
- TTP + NAD -> dTDP + NADP + H+ in the cytosol. NAD kinase (dTTP) (EC 2.7.1.23), encoded by ETI63798.1.
- gly-pro-L + H2O -> L-Proline + Glycine in the cytosol. methionyl aminopeptidase, encoded by ETI60017.1 or ETI63154.1 or ETI64370.1 or ETI62800.1.
- L-Proline + Ubiquinone-8 -> H+ + 1-Pyrroline-5-carboxylate + Ubiquinol-8 in the cytosol. proline oxidase (EC 1.5.1.2), encoded by ETI64333.1.
- fa4 + ATP + CoA -> fa4coa + PPi + AMP in the cytosol. FACOAL150(anteiso) (EC 6.2.1.3), encoded by ETI64253.1 or ETI61218.1 or ETI61164.1 or ETI63691.1 or ETI65316.1 or ETI63003.1 or ETI64155.1 or ETI63090.1.
- 1,2-diisotetradecanoyl-sn-glycerol 3-phosphate + CTP -> PPi + H+ + CDP-1,2-diisotetradecanoylglycerol in the cytosol. isotetradecanoyl-phosphatidate cytidylyltransferase (EC 2.7.7.41), encoded by ETI59025.1 or ETI60358.1.
- N-Acetyl-D-glucosamine(anhydrous)N-Acetylmuramyl-tetrapeptide + H2O <-> N-Acetyl-D-glucosamine + 1,6-anhydrous-N-Acetylmuramyl-tetrapeptide in the cytosol. N-Acetyl-D-glucosamine(anhydrous)N-Acetylmuramyl-tetrapeptide beta -1,4-N-acetylglucosaminidase, encoded by ETI65639.1.
- H2O + 1,6-anhydrous-N-Acetylmuramyl-tetrapeptide <-> L-alanine-D-glutamate-meso-2,6-diaminoheptanedioate-D-alanine + 1,6-anhydrous-N-Acetylmuramate in the cytosol. anhydrous-N-Acetylmuramyl-tetrapeptide amidase, encoded by ETI60439.1 or ETI64485.1.
- H2O + N-Acetyl-D-glucosamine(anhydrous)N-Acetylmuramyl-tetrapeptide <-> L-alanine-D-glutamate-meso-2,6-diaminoheptanedioate-D-alanine + N-Acetyl-D-glucosamine(anhydrous)N-Acetylmuramic acid in the cytosol. N-Acetyl-D-glucosamine(anhydrous)N-Acetylmuramyl-tetrapeptide amidase, encoded by ETI60439.1 or ETI64485.1.
- N-Acetyl-D-glucosamine(anhydrous)N-Acetylmuramyl-tripeptide + H2O <-> L-alanine-D-glutamate-meso-2,6-diaminoheptanedioate + N-Acetyl-D-glucosamine(anhydrous)N-Acetylmuramic acid in the cytosol. N-Acetyl-D-glucosamine(anhydrous)N-Acetylmuramyl-tripeptide amidase, encoded by ETI60439.1 or ETI64485.1.
- 1,6-anhydrous-N-Acetylmuramyl-tripeptide + H2O <-> L-alanine-D-glutamate-meso-2,6-diaminoheptanedioate + 1,6-anhydrous-N-Acetylmuramate in the cytosol. anhydrous-N-Acetylmuramyl-tripeptide amidase, encoded by ETI60439.1 or ETI64485.1.
- 1,6-anhydrous-N-Acetylmuramate + H2O + ATP -> MurNAc 6-phosphate + ADP in the cytosol. 1,6-anhydrous-N-Acetylmuramate kinase, encoded by ETI64418.1.
- 8-methyl-trans-dec-2-enoyl-ACP + NADH + H+ -> 8-methyl-decanoyl-ACP + NAD in the cytosol. 8-methyl-trans-dec-2-enoyl-ACP:NAD+ oxidoreductase (A-specific) (EC 1.3.1.0), encoded by ETI63618.1 or ETI64551.1 or ETI60499.1.
- 14-methyl-trans-pentadec-2-enoyl-ACP + NADH + H+ -> 14-methyl-pentadecanoyl-ACP + NAD in the cytosol. 14-methyl-trans-pentadec-2-enoyl-ACP:NAD+ oxidoreductase (A-specific) (EC 1.3.1.0), encoded by ETI63618.1 or ETI64551.1 or ETI60499.1.
- 4-methyl-3-oxo-pentanoyl-ACP + NADPH + H+ <-> 4-methyl-3-hydroxy-pentanoyl-ACP + NADP in the cytosol. 4-methyl-3-oxo-pentanoyl-ACP:NADP+ oxidoreductase (EC 1.1.1.0), encoded by ETI63688.1 or ETI61161.1.